type I lipoteichoic acid biosynthesis (S. aureus) in an organism or community that the file does not name
Subsystem of output_orthofinder_from_CFT073 (PaulineGHG/aucomana), a genome-scale metabolic model of an organism or community that the file does not name. It holds 5 reactions and 7 genes.

- ATP + a 1,2-diacyl-sn-glycerol → H+ + a 1,2-diacyl-sn-glycerol 3-phosphate + ADP in the cytosol. Diacylglycerol kinase, encoded by UTI89_C4612.
- H+ + CTP + a 1,2-diacyl-sn-glycerol 3-phosphate → a CDP-diacylglycerol + diphosphate in the cytosol. Phosphatidate cytidylyltransferase, encoded by UTI89_C0190.
- a CDP-diacylglycerol + sn-glycerol 3-phosphate → CMP + 1-(3-sn-phosphatidyl)-sn-glycerol 3-phosphate + H+ in the cytosol. CDP-diacylglycerol--glycerol-3-phosphate 3-phosphatidyltransferase, encoded by UTI89_C2113.
- 1-(3-sn-phosphatidyl)-sn-glycerol 3-phosphate + H2O → an L-1-phosphatidyl-sn-glycerol + phosphate in the cytosol. Phosphatidylglycerophosphatase A, encoded by (UTI89_C1549) or (UTI89_C0441).
- α-D-glucopyranose 1-phosphate + H+ + UTP ⇌ UDP-α-D-glucose + diphosphate in the cytosol. UTP--glucose-1-phosphate uridylyltransferase, encoded by (UTI89_C1432) or (UTI89_C2314).